Benzoate degradation in Brachyspira pilosicoli (strain ATCC BAA-1826 / 95/1000)
Subsystem of Path2Models BMID000000140433, a genome-scale metabolic model of Brachyspira pilosicoli (strain ATCC BAA-1826 / 95/1000). It holds 10 reactions and 11 genes.
The model assigns no subsystems; reactions are grouped by the KEGG pathway of their KEGG reaction, so a group may be only a fragment of its pathway. Arrows are two-way because the pipeline did not curate directions.

reaction | equation | compartment | EC | gene rule | PMID
Acetyl-CoA:acetyl-CoA C-acetyltransferase | CoA + acetoacetyl-CoA(4-) <=> 2 acetyl-CoA(4-) | intracellular | 2.3.1.16, 2.3.1.9 | BP951000_RS03130 or BP951000_RS03475 or BP951000_RS07620 | -
acetaldehyde:NAD+ oxidoreductase (CoA-acetylating) | H(+) + NADH(2-) + acetyl-CoA(4-) <=> CoA + acetaldehyde + NAD(+) | intracellular | 1.2.1.10 | adhE or MetaCyc_GHZ5_2210_MONOMER | -
2-Hydroxymuconate semialdehyde:NAD+ 6-oxidoreductase | 2-Hydroxymuconate semialdehyde + H2O + NAD(+) <=> H(+) + NADH(2-) + (3E)-2-oxohex-3-enedioate | intracellular | 1.2.1.-, 1.2.1.32, 1.2.1.85 | MetaCyc_GHZ5_2210_MONOMER | -
4-Oxalocrotonate carboxy-lyase | H(+) + (3E)-2-oxohex-3-enedioate <=> CO(2) + 2-Hydroxy-2,4-pentadienoate | intracellular | 4.1.1.77 | - | -
4-Carboxymuconolactone carboxy-lyase | H(+) + 2-(carboxylatomethyl)-5-oxo-2,5-dihydro-2-furoate(2-) <=> CO(2) + 5-oxo-4,5-dihydro-2-furylacetate | intracellular | 4.1.1.44 | BP951000_RS03000 or MetaCyc_GHZ5_609_MONOMER | -
4-carboxymethylbut-3-en-4-olide enol-lactonohydrolase | H2O + 5-oxo-4,5-dihydro-2-furylacetate <=> H(+) + 3-oxoadipate | intracellular | 3.1.1.24 | - | -
(S)-3-Hydroxybutanoyl-CoA:NADP+ oxidoreductase | H(+) + acetoacetyl-CoA(4-) + NADPH <=> (S)-3-hydroxybutanoyl-CoA(4-) + NADP(+) | intracellular | 1.1.1.157, 1.1.1.35 | BP951000_RS03125 or BP951000_RS03465 | -
(S)-3-Hydroxybutanoyl-CoA hydro-lyase | H2O + crotonoyl-CoA(4-) <=> (S)-3-hydroxybutanoyl-CoA(4-) | intracellular | 4.2.1.-, 4.2.1.116, 4.2.1.17, 4.2.1.55 | BP951000_RS03470 | -
2-Carboxy-2,5-dihydro-5-oxofuran-2-acetate lyase (decyclizing) | H(+) + 3-carboxy-cis,cis-muconate(3-) <=> 2-(carboxylatomethyl)-5-oxo-2,5-dihydro-2-furoate(2-) | intracellular | 5.5.1.2 | MetaCyc_GHZ5_1318_MONOMER | -
Protocatechuate:oxygen 3,4-oxidoreductase (decyclizing) | 2 H(+) + 3-carboxy-cis,cis-muconate(3-) <=> 3,4-dihydroxybenzoate + dioxygen | intracellular | 1.13.11.3 | - | -